Bacteroides_massiliensis_B846dnLKV334 (opencobra/cobratoolbox): Fructose and mannose metabolism
Organism: Phocaeicola massiliensis
12 reactions and 13 genes.

- D-Fructose 1-phosphate <=> D-Glyceraldehyde + Dihydroxyacetone phosphate in the cytosol. D-Fructose 1-phosphate D-glyceraldehyde-3-phosphate-lyase (EC 4.1.2.13), encoded by g.29559.CDS.3380.
- L-Rhamnulose 1-phosphate <=> Dihydroxyacetone phosphate + (S)-lactaldehyde in the cytosol. Rhamnulose-1-phosphate aldolase (EC 4.1.2.19), encoded by g.29559.CDS.2673.
- L-fucose <=> L-fuculose in the cytosol. L-fucose isomerase (EC 5.3.1.3), encoded by g.29559.CDS.2825.
- H+ + NADPH + GDP-4-dehydro-6-deoxy-alpha-D-mannose(2-) => NADP+ + GDP-L-fucose(2-) in the cytosol. GDP-L-fucose synthase (EC 1.1.1.271), encoded by g.29559.CDS.38.
- ATP + D-Mannose => H+ + ADP + D-Mannose 6-phosphate in the cytosol. hexokinase (D-mannose:ATP) (EC 2.7.1.1, 2.7.1.7), no gene assigned.
- D-Mannose 6-phosphate <=> D-Fructose 6-phosphate in the cytosol. mannose-6-phosphate isomerase (EC 5.3.1.8), encoded by g.29559.CDS.3205.
- D-Mannose 1-phosphate <=> D-Mannose 6-phosphate in the cytosol. phosphomannomutase (EC 5.4.2.8), encoded by g.29559.CDS.2786.
- H+ + GDP + D-Mannose 1-phosphate => phosphate + GDP-alpha-D-mannose(2-) in the cytosol. mannose-1-phosphate guanylyltransferase (GDP) (EC 2.7.7.22), encoded by (g.29559.CDS.1310 or g.29559.CDS.458) or (g.29559.CDS.458 or g.29559.CDS.1310).
- ATP + L-Rhamnulose => H+ + ADP + L-Rhamnulose 1-phosphate in the cytosol. rhamnulokinase (EC 2.7.1.5), encoded by g.29559.CDS.2796.
- NAD+ + D-glucitol => H+ + NADH + D-Fructose in the cytosol. D-sorbitol dehydrogenase (D-fructose producing) (EC 1.1.1.14, 1.1.1.15), encoded by g.29559.CDS.1607.
- ATP + D-Fructose => H+ + ADP + D-Fructose 6-phosphate in the cytosol. hexokinase (D-fructose:ATP) (EC 2.7.1.1, 2.7.1.4), encoded by g.29559.CDS.3878 or g.29559.CDS.1545.
- D-glucose <=> D-Fructose in the cytosol. xylose isomerase (EC 5.3.1.5), encoded by g.29559.CDS.861.

Genes: g.29559.CDS.3380, g.29559.CDS.2825, g.29559.CDS.38, g.29559.CDS.3878, g.29559.CDS.1545, g.29559.CDS.1310, g.29559.CDS.458, g.29559.CDS.3205, g.29559.CDS.2786, g.29559.CDS.2796, g.29559.CDS.2673, g.29559.CDS.1607, g.29559.CDS.861